AGORA2 Escherichia coli 55989: Fatty acid biosynthesis
Organism: Escherichia coli 55989
3 reactions and 2 genes.

1. 3-Hydroxy-OPC4-CoA :NAD+ Oxidoreductase
   3-Hydroxy-OPC4-CoA + NAD+ <-> 3-Oxo-OPC4-CoA + H+ + NADH  (cytosol)
   Genes: EC55989_RS22055 or EC55989_RS13305

2. 3-Hydroxy-OPC6-CoA:NAD+ Oxidoreductase
   3-Hydroxy-OPC6-CoA + NAD+ <-> 3-Oxo-OPC6-CoA + H+ + NADH  (cytosol)
   Genes: EC55989_RS22055 or EC55989_RS13305

3. 3-Hydroxy-OPC8-CoA:NAD+ Oxidoreductase
   3-Hydroxy-OPC8-CoA + NAD+ <-> 3-Oxo-OPC8-CoA + H+ + NADH  (cytosol)
   Genes: EC55989_RS13305 or EC55989_RS22055